Galactose metabolism in Streptococcus cristatus LRIIBV4
Subsystem of AGORA2 Streptococcus cristatus LRIIBV4, a genome-scale metabolic model of Streptococcus cristatus LRIIBV4, version 2.01. It holds 10 reactions and 10 genes.

reaction | equation | compartment | EC | gene rule | PMID
6-phospho-beta-galactosidase | H2O + Lactose 6-phosphate <-> 6-Phospho-D-galactose + D-glucose | cytosol | 3.2.1.85 | - | -
6-phospho-beta-galactosidase | H2O + Lactose 6-phosphate <-> 6-Phospho-D-galactose + beta D-glucose | cytosol | 3.2.1.85 | ADF95_RS07075 | -
galactose-6-phosphate isomerase | 6-Phospho-D-galactose <-> D-Tagatose 6-phosphate | cytosol | 5.3.1.26 | ADF95_RS01180 or ADF95_RS01175 | -
b-galactosidase | H2O + Lactose -> D-Galactose + D-glucose | cytosol | 3.2.1.23 | ADF95_RS04385 | -
Galactokinase | ATP + D-Galactose -> ADP + D-galactopyranose 1-phosphate + H+ | cytosol | 2.7.1.6 | ADF95_RS08020 | -
Galactose-1-Phosphate Uridylyltransferase | D-galactopyranose 1-phosphate + H+ + UTP <-> Diphosphate + UDP-D-galactose(2-) | cytosol | 2.7.7.10, 2.7.7.64 | ADF95_RS08010 | -
UDPglucose 4-Epimerase | UDPglucose <-> UDP-D-galactose(2-) | cytosol | 5.1.3.2 | ADF95_RS00945 or ADF95_RS08005 | -
UDPglucose-Hexose-1-Phosphate Uridylyltransferase | D-galactopyranose 1-phosphate + UDPglucose <-> D-Glucose 1-phosphate + UDP-D-galactose(2-) | cytosol | 2.7.7.12 | - | -
UTP-Glucose-1-Phosphate Uridylyltransferase | D-Glucose 1-phosphate + H+ + UTP <-> Diphosphate + UDPglucose | cytosol | 2.7.7.9 | ADF95_RS05520 | -
Tagatose-bisphosphate aldolase | D-Tagatose 1,6-biphosphate <-> Dihydroxyacetone phosphate + Glyceraldehyde 3-phosphate | cytosol | 4.1.2.40 | ADF95_RS01165 | -